Path2Models BMID000000141125: Glycine, serine and threonine metabolism
Organism: Haliscomenobacter hydrossis (strain ATCC 27775 / DSM 1100 / LMG 10767 / O)
41 reactions and 73 genes.
The model assigns no subsystems; reactions are grouped by the KEGG pathway of their KEGG reaction, so a group may be only a fragment of its pathway. Arrows are two-way because the pipeline did not curate directions.

reaction | equation | compartment | EC | gene rule | PMID
L-serine hydro-lyase (adding homocysteine; L-cystathionine-forming) | H2O + L-cystathionine dizwitterion <=> homocysteine zwitterion + L-serine | intracellular | 4.2.1.22 | Halhy_1607 or Halhy_6320 | -
Trimethylaminoacetate:L-homosysteine S-methyltransferase | homocysteine zwitterion + betaine <=> N,N-dimethylglycine zwitterion + L-methionine zwitterion | intracellular | 2.1.1.5 | Halhy_0465 or Halhy_2098 or Halhy_4313 | -
5,10-Methylenetetrahydrofolate:glycine hydroxymethyltransferase | (6R)-5,10-methylenetetrahydrofolate + H2O + glycine <=> L-serine + (6S)-5,6,7,8-tetrahydrofolate | intracellular | 2.1.2.1 | Halhy_2715 or Halhy_3617 or MetaCyc_GI21_2737_MONOMER | -
L-serine ammonia-lyase | NH4(+) + pyruvate <=> L-serine | intracellular | 4.2.1.13, 4.3.1.15, 4.3.1.17, 4.3.1.19 | Halhy_0880 or Halhy_3951 or Halhy_2637 or MetaCyc_GI21_3987_MONOMER | -
CDP-diacylglycerol:L-serine 3-phosphatidyltransferase | H(+) + CMP + 3-sn-phosphatidyl-L-serine <=> a CDP-diacylglycerol + L-serine | intracellular | 2.7.8.8 | Halhy_2947 | -
L-serine hydro-lyase [adding 1-C-(indol-3-yl)glycerol 3-phosphate; L-tryptophan and glyceraldehyde-3-phosphate-forming] | H2O + D-glyceraldehyde 3-phosphate + L-tryptophan zwitterion <=> L-serine + (1S,2R)-1-C-(indol-3-yl)glycerol 3-phosphate(2-) | intracellular | 4.2.1.20 | Halhy_2938 or Halhy_4989 or Halhy_4990 or MetaCyc_GI21_2963_MONOMER or MetaCyc_GI21_5035_MONOMER or MetaCyc_GI21_5036_MONOMER | -
L-serine hydro-lyase (adding hydrogen sulfide, L-cysteine-forming) | H2O + L-cysteine zwitterion <=> H(+) + L-serine + hydrogen sulfide | intracellular | 4.2.1.22, 4.4.1.1 | Halhy_1607 or Halhy_6320 | -
L-Serine:glyoxylate aminotransferase | L-serine + glyoxylate <=> glycine + 3-hydroxypyruvate | intracellular | 2.6.1.45 | Halhy_2715 | -
L-Allothreonine acetaldehyde-lyase | glycine + acetaldehyde <=> L-allothreonine zwitterion | intracellular | 4.1.2.48, 4.1.2.49, 4.1.2.5 | Halhy_1375 | -
sarcosine:oxygen oxidoreductase (demethylating) | H2O + sarcosine + dioxygen <=> hydrogen peroxide + glycine + formaldehyde | intracellular | 1.5.3.1 | Halhy_2061 or MetaCyc_GI21_2079_MONOMER | -
sarcosine:electron-transfer flavoprotein oxidoreductase (demethylating) | H2O + Electron-transferring flavoprotein + sarcosine <=> a reduced electron-transfer flavoprotein + glycine + formaldehyde | intracellular | 1.5.8.3 | Halhy_2061 | -
L-threonine acetaldehyde-lyase (glycine-forming) | glycine + acetaldehyde <=> L-threonine zwitterion | intracellular | 4.1.2.48, 4.1.2.5 | Halhy_1375 or MetaCyc_GI21_1387_MONOMER | -
L-threonine ammonia-lyase (2-oxobutanoate-forming) | NH4(+) + 2-oxobutanoate <=> L-threonine zwitterion | intracellular | 4.3.1.19 | Halhy_2637 or MetaCyc_GI21_3987_MONOMER | -
O-phospho-L-homoserine phosphate-lyase (adding water;L-threonine-forming) | O-phosphonato-L-homoserine(2-) + H2O <=> L-threonine zwitterion + phosphate | intracellular | 4.2.3.1, 4.2.99.2 | Halhy_2992 or MetaCyc_GI21_3017_MONOMER | -
L-threonine:NAD+ oxidoreductase | 2 H(+) + NADH(2-) + L-2-amino-3-oxobutanoate <=> L-threonine zwitterion + NAD(+) | intracellular | 1.1.1.103 | MetaCyc_GI21_860_MONOMER or MetaCyc_GI21_5232_MONOMER | -
3-Phospho-D-glycerate:NAD+ 2-oxidoreductase | H(+) + NADH(2-) + 3-phospho-hydroxypyruvate <=> 3-phospho-D-glycerate + NAD(+) | intracellular | 1.1.1.95 | Halhy_2205 or Halhy_3615 or Halhy_5552 or MetaCyc_GI21_2223_MONOMER or MetaCyc_GI21_3647_MONOMER or MetaCyc_GI21_5601_MONOMER or MetaCyc_GI21_6277_MONOMER | -
2-Phospho-D-glycerate 2,3-phosphomutase | 3-phospho-D-glycerate <=> 2-phospho-D-glycerate | intracellular | 5.4.2.1, 5.4.2.4 | Halhy_3509 or Halhy_5957 or MetaCyc_GI21_1749_MONOMER or MetaCyc_GI21_6008_MONOMER or MetaCyc_GI21_3541_MONOMER | -
ATP:(R)-glycerate 2-phosphotransferase | H(+) + 2-phospho-D-glycerate + ADP <=> D-glycerate + ATP | intracellular | 2.7.1.165, 2.7.1.31 | MetaCyc_GI21_392_MONOMER | -
ATP:(R)-glycerate 3-phosphotransferase | H(+) + 3-phospho-D-glycerate + ADP <=> D-glycerate + ATP | intracellular | 2.7.1.31 | Halhy_0386 or MetaCyc_GI21_392_MONOMER | -
D-Glycerate:NAD+ 2-oxidoreductase | H(+) + NADH(2-) + 3-hydroxypyruvate <=> D-glycerate + NAD(+) | intracellular | 1.1.1.26, 1.1.1.29, 1.1.1.79, 1.1.1.81 | Halhy_6218 | -
D-Glycerate:NADP+ 2-oxidoreductase | H(+) + 3-hydroxypyruvate + NADPH <=> D-glycerate + NADP(+) | intracellular | 1.1.1.79, 1.1.1.81, 1.1.1.92 | Halhy_6218 | -
L-Aspartate-4-semialdehyde:NADP+ oxidoreductase (phosphorylating) | H(+) + 4-phosphonato-L-aspartic acid(2-) + NADPH <=> L-aspartate 4-semialdehyde + NADP(+) + phosphate | intracellular | 1.2.1.11 | Halhy_1283 or MetaCyc_GI21_1295_MONOMER | -
L-Homoserine:NAD+ oxidoreductase | H(+) + NADH(2-) + L-aspartate 4-semialdehyde <=> L-homoserine zwitterion + NAD(+) | intracellular | 1.1.1.3 | Halhy_2990 | -
ATP:L-homoserine O-phosphotransferase | H(+) + O-phosphonato-L-homoserine(2-) + ADP <=> ATP + L-homoserine zwitterion | intracellular | 2.7.1.39 | Halhy_2991 or MetaCyc_GI21_3016_MONOMER | -
L-homoserine:NADP+ oxidoreductase | H(+) + L-aspartate 4-semialdehyde + NADPH <=> L-homoserine zwitterion + NADP(+) | intracellular | 1.1.1.3 | Halhy_2990 or MetaCyc_GI21_3015_MONOMER | -
R08558 | H(+) + betaine aldehyde + NADPH <=> NADP(+) + choline | intracellular | 1.1.1.-, 1.1.1.1 | Halhy_6408 | -
choline:acceptor 1-oxidoreductase | choline + an oxidized electron acceptor <=> AH2 + betaine aldehyde | intracellular | 1.1.99.1 | Halhy_6408 or MetaCyc_GI21_6468_MONOMER | -
R08557 | H(+) + NADH(2-) + betaine aldehyde <=> NAD(+) + choline | intracellular | 1.1.1.-, 1.1.1.1, 1.1.99.1 | Halhy_6408 | -
dihydrolipoylprotein:NAD+ oxidoreductase | H(+) + NADH(2-) + lipoylprotein <=> dihydrolipoylprotein + NAD(+) | intracellular | 1.8.1.4 | Halhy_3353 or Halhy_5879 | -
S-aminomethyldihydrolipoylprotein:(6S)-tetrahydrofolate aminomethyltransferase (ammonia-forming) | NH4(+) + dihydrolipoylprotein + (6R)-5,10-methylenetetrahydrofolate <=> (6S)-5,6,7,8-tetrahydrofolate + S(8)-aminomethyldihydrolipoylprotein | intracellular | 2.1.2.10 | Halhy_3617 or Halhy_2715 | -
glycine:lipoylprotein oxidoreductase (decarboxylating and acceptor-aminomethylating) | CO(2) + S(8)-aminomethyldihydrolipoylprotein <=> glycine + lipoylprotein | intracellular | 1.4.4.2 | Halhy_0419 | -
Acetyl-CoA:glycine C-acetyltransferase | H(+) + CoA + L-2-amino-3-oxobutanoate <=> acetyl-CoA(4-) + glycine | intracellular | 2.3.1.29, 2.3.1.37 | Halhy_0850 or Halhy_2998 or MetaCyc_GI21_861_MONOMER | -
p-cumic alcohol:NAD+ oxidoreductase | H2O + betaine aldehyde + NAD(+) <=> 2 H(+) + NADH(2-) + betaine | intracellular | 1.2.1.3, 1.2.1.8 | MetaCyc_GI21_5233_MONOMER | -
serine racemase | L-serine <=> D-serine zwitterion | intracellular | 5.1.1.10, 5.1.1.18 | MetaCyc_GI21_2659_MONOMER | -
D-serine ammonia-lyase | NH4(+) + pyruvate <=> D-serine zwitterion | intracellular | 4.3.1.18 | MetaCyc_GI21_2659_MONOMER | -
O-phospho-L-serine phosphohydrolase | H2O + O-phospho-L-serine <=> L-serine + phosphate | intracellular | 3.1.3.2, 3.1.3.26, 3.1.3.3, 3.1.3.8 | - | -
ATP:L-aspartate 4-phosphotransferase | ATP + L-aspartate(1-) <=> 4-phosphonato-L-aspartic acid(2-) + ADP | intracellular | 2.7.2.4 | Halhy_2990 or Halhy_4282 or Halhy_6149 or MetaCyc_GI21_4319_MONOMER or MetaCyc_GI21_6203_MONOMER | -
3-Phosphoserine:2-oxoglutarate aminotransferase | 2-oxoglutarate + O-phospho-L-serine <=> 3-phospho-hydroxypyruvate + L-glutamate | intracellular | 2.6.1.52 | Halhy_3493 or Halhy_6497 or MetaCyc_GI21_3525_MONOMER or MetaCyc_GI21_6558_MONOMER | -
L-2,4-diaminobutanoate carboxy-lyase | H(+) + L-2,4-diazaniumylbutyrate <=> CO(2) + propane-1,3-diamine | intracellular | 4.1.1.86 | Halhy_1329 or MetaCyc_GI21_1341_MONOMER or MetaCyc_GI21_3885_MONOMER | -
L-cystathionine cysteine-lyase (deaminating; 2-oxobutanoate-forming) | H2O + L-cystathionine dizwitterion <=> NH4(+) + 2-oxobutanoate + L-cysteine zwitterion | intracellular | 4.4.1.1 | MetaCyc_GI21_437_MONOMER or MetaCyc_GI21_4354_MONOMER | -
aminoacetone:oxygen oxidoreductase(deaminating) | NH4(+) + hydrogen peroxide + methylglyoxal <=> ammonioacetone + H2O + dioxygen | intracellular | 1.4.3.21, 1.4.3.4 | Halhy_0154 or Halhy_4666 | -